A KEGG organism pathway
Organism: Neorhizobium sp. NCHU2750 (Prokaryotes > Bacteria > Alphaproteobacteria > Neorhizobium)
Genes are placed on KEGG's reference pathway by orthology. The organism may not use every step.

[Reactions]
* UDP-N-acetyl-alpha-D-glucosamine => UDP-N-acetyl-3-(1-carboxyvinyl)-D-glucosamine. Phosphoenolpyruvate + UDP-N-acetyl-alpha-D-glucosamine <=> UDP-N-acetyl-3-(1-carboxyvinyl)-D-glucosamine + Orthophosphate (R00660, EC 2.5.1.7). Catalysed by UDP-N-acetylglucosamine 1-carboxyvinyltransferase: murA (NCHU2750_01630).
* UDP-N-acetyl-3-(1-carboxyvinyl)-D-glucosamine => UDP-N-acetylmuramate. UDP-N-acetylmuramate + NAD+ <=> UDP-N-acetyl-3-(1-carboxyvinyl)-D-glucosamine + NADH + H+ (R03191, EC 1.3.1.98). Catalysed by UDP-N-acetylmuramate dehydrogenase: murB (NCHU2750_14860).
* UDP-N-acetylmuramate => UDP-N-acetylmuramoyl-L-alanine. ATP + UDP-N-acetylmuramate + L-Alanine <=> ADP + Orthophosphate + UDP-N-acetylmuramoyl-L-alanine (R03193, EC 6.3.2.8). Catalysed by UDP-N-acetylmuramate--alanine ligase: murC (NCHU2750_14850).
* UDP-N-acetylmuramoyl-L-alanine => UDP-N-acetylmuramoyl-L-alanyl-D-glutamate. ATP + UDP-N-acetylmuramoyl-L-alanine + D-Glutamate <=> ADP + Orthophosphate + UDP-N-acetylmuramoyl-L-alanyl-D-glutamate (R02783, EC 6.3.2.9). Catalysed by UDP-N-acetylmuramoylalanine--D-glutamate ligase: murD (NCHU2750_14820).
* UDP-N-acetylmuramoyl-L-alanyl-gamma-D-glutamyl-L-lysine + D-Alanyl-D-alanine => UDPMurNAc(oyl-L-Ala-D-gamma-Glu-L-Lys-D-Ala-D-Ala). ATP + UDP-N-acetylmuramoyl-L-alanyl-gamma-D-glutamyl-L-lysine + D-Alanyl-D-alanine <=> ADP + Orthophosphate + UDPMurNAc(oyl-L-Ala-D-gamma-Glu-L-Lys-D-Ala-D-Ala) (R04573, EC 6.3.2.10). Catalysed by UDP-N-acetylmuramoyl-tripeptide--D-alanyl-D-alanine ligase: murF (NCHU2750_14800).
* UDPMurNAc(oyl-L-Ala-D-gamma-Glu-L-Lys-D-Ala-D-Ala) + di-trans,poly-cis-Undecaprenyl phosphate => MurAc(oyl-L-Ala-D-gamma-Glu-L-Lys-D-Ala-D-Ala)-diphospho-undecaprenol. UDPMurNAc(oyl-L-Ala-D-gamma-Glu-L-Lys-D-Ala-D-Ala) + di-trans,poly-cis-Undecaprenyl phosphate <=> UMP + MurAc(oyl-L-Ala-D-gamma-Glu-L-Lys-D-Ala-D-Ala)-diphospho-undecaprenol (R05629, EC 2.7.8.13). Catalysed by phospho-N-acetylmuramoyl-pentapeptide-transferase: mraY (NCHU2750_14810).
* MurAc(oyl-L-Ala-D-gamma-Glu-L-Lys-D-Ala-D-Ala)-diphospho-undecaprenol => Undecaprenyl-diphospho-N-acetylmuramoyl-(N-acetylglucosamine)-L-alanyl-gamma-D-glutamyl-L-lysyl-D-alanyl-D-alanine. MurAc(oyl-L-Ala-D-gamma-Glu-L-Lys-D-Ala-D-Ala)-diphospho-undecaprenol + UDP-N-acetyl-alpha-D-glucosamine <=> Undecaprenyl-diphospho-N-acetylmuramoyl-(N-acetylglucosamine)-L-alanyl-gamma-D-glutamyl-L-lysyl-D-alanyl-D-alanine + UDP (R05662, EC 2.4.1.227). Catalysed by UDP-N-acetylglucosamine--N-acetylmuramyl-(pentapeptide) pyrophosphoryl-undecaprenol N-acetylglucosamine transferase: murG (NCHU2750_14840).
* UDP-N-acetylmuramoyl-L-alanyl-D-glutamate => UDP-N-acetylmuramoyl-L-alanyl-gamma-D-glutamyl-meso-2,6-diaminopimelate. ATP + UDP-N-acetylmuramoyl-L-alanyl-D-glutamate + meso-2,6-Diaminoheptanedioate <=> ADP + Orthophosphate + UDP-N-acetylmuramoyl-L-alanyl-gamma-D-glutamyl-meso-2,6-diaminopimelate (R02788, EC 6.3.2.13). Catalysed by UDP-N-acetylmuramoyl-L-alanyl-D-glutamate--2,6-diaminopimelate ligase: murE (NCHU2750_14790).
* UDP-N-acetylmuramoyl-L-alanyl-gamma-D-glutamyl-meso-2,6-diaminopimelate + D-Alanyl-D-alanine => UDP-N-acetylmuramoyl-L-alanyl-D-glutamyl-6-carboxy-L-lysyl-D-alanyl-D-alanine. ATP + UDP-N-acetylmuramoyl-L-alanyl-gamma-D-glutamyl-meso-2,6-diaminopimelate + D-Alanyl-D-alanine <=> ADP + Orthophosphate + UDP-N-acetylmuramoyl-L-alanyl-D-glutamyl-6-carboxy-L-lysyl-D-alanyl-D-alanine (R04617, EC 6.3.2.10). Catalysed by UDP-N-acetylmuramoyl-tripeptide--D-alanyl-D-alanine ligase: murF.
* UDP-N-acetylmuramoyl-L-alanyl-D-glutamyl-6-carboxy-L-lysyl-D-alanyl-D-alanine + di-trans,poly-cis-Undecaprenyl phosphate => Undecaprenyl-diphospho-N-acetylmuramoyl-L-alanyl-D-glutamyl-meso-2,6-diaminopimeloyl-D-alanyl-D-alanine. UDP-N-acetylmuramoyl-L-alanyl-D-glutamyl-6-carboxy-L-lysyl-D-alanyl-D-alanine + di-trans,poly-cis-Undecaprenyl phosphate <=> UMP + Undecaprenyl-diphospho-N-acetylmuramoyl-L-alanyl-D-glutamyl-meso-2,6-diaminopimeloyl-D-alanyl-D-alanine (R05630, EC 2.7.8.13). Catalysed by phospho-N-acetylmuramoyl-pentapeptide-transferase: mraY.
* Undecaprenyl-diphospho-N-acetylmuramoyl-L-alanyl-D-glutamyl-meso-2,6-diaminopimeloyl-D-alanyl-D-alanine => Undecaprenyl-diphospho-N-acetylmuramoyl-(N-acetylglucosamine)-L-alanyl-D-glutamyl-meso-2,6-diaminopimeloyl-D-alanyl-D-alanine. Undecaprenyl-diphospho-N-acetylmuramoyl-L-alanyl-D-glutamyl-meso-2,6-diaminopimeloyl-D-alanyl-D-alanine + UDP-N-acetyl-alpha-D-glucosamine <=> Undecaprenyl-diphospho-N-acetylmuramoyl-(N-acetylglucosamine)-L-alanyl-D-glutamyl-meso-2,6-diaminopimeloyl-D-alanyl-D-alanine + UDP (R05032, EC 2.4.1.227). Catalysed by UDP-N-acetylglucosamine--N-acetylmuramyl-(pentapeptide) pyrophosphoryl-undecaprenol N-acetylglucosamine transferase: murG.
* UDP-N-acetyl-3-(1-carboxyvinyl)-D-glucosamine => UDP-N-acetylmuramate. UDP-N-acetylmuramate + NADP+ <=> UDP-N-acetyl-3-(1-carboxyvinyl)-D-glucosamine + NADPH + H+ (R03192, EC 1.3.1.98). Catalysed by UDP-N-acetylmuramate dehydrogenase: murB.
* D-Alanine <=> D-Alanyl-D-alanine. ATP + 2 D-Alanine <=> ADP + Orthophosphate + D-Alanyl-D-alanine (R01150, EC 6.3.2.4). Catalysed by D-alanine-D-alanine ligase: ddl (NCHU2750_21270), ddl (NCHU2750_03790).
* trans,trans-Farnesyl diphosphate => di-trans,poly-cis-Undecaprenyl diphosphate. trans,trans-Farnesyl diphosphate + 8 Isopentenyl diphosphate <=> di-trans,poly-cis-Undecaprenyl diphosphate + 8 Diphosphate (R06447, EC 2.5.1.31). Catalysed by undecaprenyl diphosphate synthase: uppS (NCHU2750_20130).
* di-trans,poly-cis-Undecaprenyl diphosphate => di-trans,poly-cis-Undecaprenyl phosphate. di-trans,poly-cis-Undecaprenyl diphosphate + H2O <=> di-trans,poly-cis-Undecaprenyl phosphate + Orthophosphate (R05627, EC 3.6.1.27). Catalysed by undecaprenyl-diphosphatase: bacA (NCHU2750_40750); undecaprenyl-diphosphatase: bcrC (NCHU2750_22100).

[Other genes on the map]
* mtgA (NCHU2750_35410): peptidoglycan transglycosylase [K03814; EC 2.4.99.28]
* mrcA (NCHU2750_39060): penicillin-binding protein 1A [K05366; EC 2.4.99.28, 3.4.16.4]
* mrcA (NCHU2750_13500): penicillin-binding protein 1A [K05366; EC 2.4.99.28, 3.4.16.4]
* mrcA (NCHU2750_07850): penicillin-binding protein 1A [K05366; EC 2.4.99.28, 3.4.16.4]
* pbpC (NCHU2750_35660): penicillin binding protein 1C [K05367; EC 2.4.99.28]
* ftsI (NCHU2750_14780): cell division protein FtsI (penicillin-binding protein 3) [K03587; EC 3.4.16.4]
* ftsI (NCHU2750_36280): cell division protein FtsI (penicillin-binding protein 3) [K03587; EC 3.4.16.4]
* dacC (NCHU2750_17830): D-alanyl-D-alanine carboxypeptidase [K07258; EC 3.4.16.4]
* NCHU2750_24520: D-alanyl-D-alanine carboxypeptidase [K07258; EC 3.4.16.4]

Name of this pathway: Peptidoglycan biosynthesis - Neorhizobium sp. NCHU2750
KEGG pathway nen00550
Class: Metabolism > Glycan biosynthesis and metabolism
